One subsystem of AGORA2 Acinetobacter sp WC 323, a genome-scale metabolic model of Acinetobacter sp WC 323, version 2.01: 7 reactions and 11 genes.

- D-Fructose 6-phosphate + L-glutamine → D-Glucosamine 6-phosphate + L-glutamate in the cytosol. Glutamine-Fructose-6-Phosphate Transaminase (EC 2.6.1.16), encoded by 903918.3.648.peg.
- N-Acetyl-D-glucosamine 1-phosphate + proton + UTP → Diphosphate + UDP-N-acetyl-alpha-D-glucosamine(2-) in the cytosol. UDP-N-Acetylglucosamine Diphosphorylase (EC 2.7.7.23), encoded by 903918.3.649_5_4.peg.
- UDP-N-acetyl-alpha-D-glucosamine(2-) ⇌ UDP-N-acetyl-D-mannosamine in the cytosol. UDP-N-acetylglucosamine 2-epimerase (EC 5.1.3.14), encoded by ACINWC323_RS00085 or ACINWC323_RS17525 or ACINWC323_RS17475 or ACINWC323_RS12815.
- Water + UDP-N-acetyl-alpha-D-glucosamine(2-) ⇌ N-acetyl-D-mannosamine + proton + UDP in the cytosol. UDP-N-acetyl-D-glucosamine 2-epimerase (Hydrolysis) (EC 3.2.1.183, 5.1.3.14, 5.1.3.7), encoded by ACINWC323_RS12815 or ACINWC323_RS17475 or ACINWC323_RS17525 or ACINWC323_RS00085.
- UDP-N-acetyl-alpha-D-glucosamine(2-) ⇌ UDP-N-acetyl-D-galactosamine(2-) in the cytosol. UDP-N-Acetylglucosamine 4-Epimerase (EC 5.1.3.7), encoded by ACINWC323_RS01825 or ACINWC323_RS12860 or ACINWC323_RS00320.
- (R)-3-Hydroxytetradecanoyl-[acyl-carrier protein] + UDP-N-acetyl-alpha-D-glucosamine(2-) ⇌ acyl carrier protein + UDP-3-O-(3-hydroxytetradecanoyl)-N-acetylglucosamine in the cytosol. UDP-N-acetylglucosamine acyltransferase (EC 2.3.1.129), encoded by ACINWC323_RS01715.
- Phosphoenolpyruvate + UDP-N-acetyl-alpha-D-glucosamine(2-) ⇌ hydrogenphosphate + UDP-N-acetyl-3-O-(1-carboxyvinyl)-D-glucosamine in the cytosol. UDP-N-acetylglucosamine 1-carboxyvinyltransferase (EC 2.5.1.7), encoded by ACINWC323_RS08680.

Genes: 903918.3.648.peg, ACINWC323_RS00085, ACINWC323_RS17525, ACINWC323_RS17475, ACINWC323_RS12815, ACINWC323_RS01825, ACINWC323_RS12860, ACINWC323_RS00320, ACINWC323_RS01715, ACINWC323_RS08680, 903918.3.649_5_4.peg

Subsystem: Aminosugar metabolism